Exchange and demand reactions in an organism or community that the file does not name
Subsystem of ZS_bin_18_pep (JianfengLiu1/Biohydrogen_GEMs_iMeta), a genome-scale metabolic model of an organism or community that the file does not name. It holds 136 reactions.

Boundary reactions, extracellular space, leaves the system: 2 Hydroxymethyl phenol; 6-Phospho-D-gluconate; L-alanine-D-glutamate-meso-2,6-diaminoheptanedioate; L-alanine-L-glutamate; L Arabinitol; L Arabinitol; Acetate; Acetaldehyde; N-Acetyl-D-glucosamine; N-Acetyl-D-mannosamine; N-Acetylmuramate; R Acetoin; L-Alanine; D-Alanyl-D-alanine; AMP; Arbutin; L-Arginine; L Arginine phosphate; L-Ascorbate; L-Asparagine; L-Aspartate; Benzoate; Cellobiose; CMP; CO2; Coenzyme A; L-Cysteine; Deoxycytidine; Deoxyribose; DTMP; Folate; D-Fructose; Beta D-Galactose; D-Galactose; Galactitol; D-Glucosamine; D-Glucose; Alpha D-glucose; L-Glutamine; L-Glutamate; Beta-1,3/1,4-glucan (Barley, n=4, Glc beta1->3,4 Glc); Beta-1,3/1,4-glucan (Barley, n=6, Glc beta1->3,4 Glc); Glycine; Glycine betaine; Glycolate; GMP; Reduced glutathione; Guanine; L-Histidine; Hydroquinone; L-Isoleucine; Myo-Inositol; L-Lactate; L-Leucine; Laminaribiose; L-Lysine; Maltose; D-Mannose 1-phosphate; D-Mannose; Melibiose; D-Methionine; L-Methionine; L methionine R oxide; L Methionine S oxide; L-methionine-R-sulfoxide; L-Methionine Sulfoxide; D-Mannitol; Nicotinate; NMN; O2; Ornithine; L-Phenylalanine; Propanoyl phosphate; L-Proline; L-Prolinylglycine; Proline-histidine-glutamine tripeptide; Putrescine; Alpha-D-Ribose 5-phosphate; Raffinose; D-Ribose; Riboflavin C17H20N4O6; L-Rhamnose; Salicin; D-Sorbitol; L-Serine; Serine-glutamine-glycine tripeptide; Spermidine; Sucrose; Thiamin; L-Threonine; Thymine; Trimethylamine; Alpha,alpha'-Trehalose 6-phosphate; Trehalose; L-Tryptophan; L-Tyrosine; UDP-N-acetyl-3-O-(1-carboxyvinyl)-D-glucosamine; Undecaprenyl phosphate; Uracil; Urea; L-Valine; Xanthine; Xylotriose; D-Xylose; Xylobiose; D-Galacturonate; GLCN; L-Arabinose; Glycerol; Methanol; Succinate; Coniferol; Formate; Pyruvate; Methanamine; Oxalate; Xylan.

Boundary reactions, extracellular space, both ways: Calcium; Chloride; Co2+; Copper; Fe2+; Iron (Fe3+); H2O; Hydrogen sulfide; H+; Potassium; Magnesium; Manganese; Sodium; Ammonium; Nickel; Phosphate; Zinc.

Boundary reactions, cytosol, both ways: Sulfate.

Boundary reactions, cytosol, leaves the system: Glycolaldehyde.